Pentose and glucuronate interconversions in Pseudomonas aeruginosa
Subsystem of Pseudomonas_aeruginosa_T63266_SEED_model (liaochen1988/Source_code_for_Pseudomonas_Metabolomics_Paper), a genome-scale metabolic model of Pseudomonas aeruginosa. It holds 7 reactions and 12 genes.
The model file names no subsystems; reactions are grouped by the subsystem or pathway that their identifiers have in BiGG, VMH, KEGG or MetaCyc, so a group may be only a fragment of its pathway.

1. L Arabinose aldose ketose isomerase, EC 5.3.1.4
   L-Arabinose ⇌ L-Ribulose  (cytosol_0)
   Genes: fig|287.6635.peg.6003 or fig|287.6635.peg.2961 or fig|287.6635.peg.1459 or fig|287.6635.peg.2685

2. D xylose aldose ketose isomerase, EC 5.3.1.5
   Xylose ⇌ D-Lyxulose  (cytosol_0)
   Genes: fig|287.6635.peg.5250

3. ATP:D-xylulose 5-phosphotransferase, EC 2.7.1.17
   ATP + D-Lyxulose ⇌ ADP + H+ + D-Xylulose5-phosphate  (cytosol_0)
   Genes: fig|287.6635.peg.2846

4. UTP:alpha-D-glucose-1-phosphate uridylyltransferase, EC 2.7.7.9
   UTP + Glucose-1-phosphate ⇌ PPi + UDP-glucose  (cytosol_0)
   Genes: fig|287.6635.peg.3215

5. UDP glucose NAD 6 oxidoreductase, EC 1.1.1.22
   H2O + 2 NAD + UDP-glucose ⇌ 2 NADH + 3 H+ + UDPglucuronate  (cytosol_0)
   Genes: fig|287.6635.peg.1451 or fig|287.6635.peg.3216

6. L-ribulose-5-phosphate 3-epimerase, EC 5.-.-.-, 5.1.3.1, 5.1.3.22
   L-ribulose-5-phosphate ⇌ L-Xylulose 5-phosphate  (cytosol_0)
   Genes: fig|287.6635.peg.5971 or fig|287.6635.peg.1827

7. L xylulose 1 phosphate glycolaldehyde lyase glycerone phosphate forming, EC 4.1.2.19
   L-Xylulose 1-phosphate ⇌ Glycerone-phosphate + Glycolaldehyde  (cytosol_0)
   Genes: fig|287.6635.peg.1394